Cornified envelope formation - Chryseobacterium sp. Y16C
KEGG pathway chrt04382
Organism: Chryseobacterium sp. Y16C (Prokaryotes > Bacteria > Bacteroidota > Chryseobacterium)
Derived from the reference map by orthology, which does not show that the pathway is active here.
Only part of this genome's gene assignments is listed here.
Class: Organismal Systems > Development and regeneration

Genes
* MKS83_02220: glycosyl hydrolase [K01201; EC 3.2.1.45]
* hutH (MKS83_16900): histidine ammonia-lyase [K01745; EC 4.3.1.3]
